Alternate Carbon source in an organism or community that the file does not name
Subsystem of iECS88_1305 (pascalaldo/bigg_models_data), a genome-scale metabolic model of an organism or community that the file does not name. It holds 3 reactions and 5 genes.
The model file names no subsystems; reactions are grouped by the subsystem or pathway that their identifiers have in BiGG, VMH, KEGG or MetaCyc, so a group may be only a fragment of its pathway.

1. D Galactosamine transport via PEPPyr periplasm (GALAMPTSpp)
   D Galactosamine [periplasm] + Phosphoenolpyruvate [cytosol] -> D Galactosamine 6 phosphate [cytosol] + Pyruvate [cytosol]
   Genes: ECS88_3522 and ECS88_3526 and ECS88_3527 and ECS88_3528

2. N Acetyl D Galactosamine 6 phosphate isomerase (GALAM6PISO), EC 3.5.99, 5.3.1.-
   D Galactosamine 6 phosphate + H2O -> Ammonium + D Tagatose 6 phosphate  (cytosol)
   Genes: ECS88_3529

3. D Galactosamine 6 phosphate isomerase (ACGAL6PISO)
   N Acetyl D galactosamine 6 phosphate + H2O -> D Galactosamine 6 phosphate + Ammonium  (cytosol)
   Genes: ECS88_3529

Genes: ECS88_3529, ECS88_3522, ECS88_3526, ECS88_3527, ECS88_3528